One subsystem of 122 (SBRG/bigg_models), a genome-scale metabolic model of an organism or community that the file does not name: 10 reactions and 15 genes.

- H2O + Allantoin -> Allantoate + H+ in the cytosol. Allantoinase (EC 3.5.2.5), encoded by EC042_0555.
- Cyanate + 3 H+ + Bicarbonate -> 2 CO2 + Ammonium in the cytosol. Cyanate aminohydrolase (EC 4.2.1.104), encoded by EC042_0377.
- H+ + 2 Nitric oxide + NADH -> H2O + Nitrous oxide + NAD+ in the cytosol. NADH:flavorubredoxin oxidoreductase (EC 1.7.1.14), encoded by EC042_2903 and EC042_2904.
- Nitrate [periplasm] + Ubiquinol-8 [cytosol] -> Nitrite [periplasm] + H2O [periplasm] + Ubiquinone-8 [cytosol]. Nitrate reductase (Ubiquinol-8), encoded by (EC042_2444 and EC042_2447) and EC042_2443 and EC042_2446 and EC042_2445.
- Nitrite [periplasm] + 2 H+ [periplasm] + 3 Ubiquinol-8 [cytosol] -> Ammonium [periplasm] + 2 H2O [periplasm] + 3 Ubiquinone-8 [cytosol]. Nitrite Reductase (Ubiquinole-8, periplasm), encoded by EC042_4441 and EC042_4442 and EC042_4443 and EC042_4444.
- Nitrite [periplasm] + 2 H+ [periplasm] + 3 Menaquinol 8 [cytosol] -> Ammonium [periplasm] + 2 H2O [periplasm] + 3 Menaquinone 8 [cytosol]. Nitrite Reductase (Menaquinole-8, periplasm), encoded by EC042_4441 and EC042_4442 and EC042_4443 and EC042_4444.
- Nitrate [periplasm] + Menaquinol 8 [cytosol] -> Nitrite [periplasm] + Menaquinone 8 [cytosol] + H2O [periplasm]. Nitrate reductase (Menaquinol-8) (periplasm) (EC 1.7.99.4), encoded by (EC042_2444 and EC042_2447) and EC042_2443.
- 2 O2 + 2 Nitric oxide + NADH -> H+ + NAD+ + 2 Nitrate in the cytosol. Nitric oxide dioxygenase (EC 1.14.12.17), encoded by EC042_2756.
- NADPH + 2 O2 + 2 Nitric oxide -> H+ + NADP+ + 2 Nitrate in the cytosol. Nitric oxide dioxygenase (EC 1.14.12.17), encoded by EC042_2756.
- H2O + (-)-Ureidoglycolate + 2 H+ -> 2 Ammonium + CO2 + Glyoxylate in the cytosol. Ureidoglycolate hydrolase (EC 3.5.1.116, 3.5.3.19), encoded by EC042_0549.

Subsystem: Nitrogen Metabolism